Pathway: Glyoxylate and dicarboxylate metabolism - Candidatus Moranella endobia PCVAL
KEGG pathway meo00630
Organism: Candidatus Moranella endobia PCVAL (Prokaryotes > Bacteria > Enterobacteria > Moranella)
Projected from a reference pathway through KEGG orthologs, so not all of it need apply to this organism.
Only part of this genome's gene assignments is listed here.
Class: Metabolism > Carbohydrate metabolism

Reactions
* Glycine => Ammonia. Glycine + Tetrahydrofolate + NAD+ <=> 5,10-Methylenetetrahydrofolate + Ammonia + CO2 + NADH + H+ (R01221, EC 1.4.1.27). Catalysed by dihydrolipoyl dehydrogenase: lpdA (MPC_025).
